Sulfur metabolism in Treponema pallidum subsp. endemicum
Subsystem of 53436.3 (emmamglass/PATHGENN), a genome-scale metabolic model of Treponema pallidum subsp. endemicum. It holds 3 reactions and 2 genes.
The model file names no subsystems; reactions are grouped by the subsystem or pathway that their identifiers have in BiGG, VMH, KEGG or MetaCyc, so a group may be only a fragment of its pathway.
Gene identifiers with a prefix, such as tye:THEYE_A1886, appear to be sequence matches in KEGG and can belong to other species.

reaction | equation | compartment | EC | gene rule | PMID
rxn33222_c: 3'-Phospho-5'-Adenylyl Sulfate 3'-Phosphohydrolase | H2O + 3-phosphoadenylylsulfate -> Phosphate + APS | cytosol | 3.1.3.7 | tye:THEYE_A1886 or tpa:TP_0436 | -
rxn11934_c: Amp,Sulfite:Acceptor Oxidoreductase (Adenosine-5'-Phosphosulfate-Forming) | FAD + AMP + H+ + Sulfite -> APS + FADH2 | cytosol | 1.8.99.2 | - | -
rxn32796_c: Sulfite Reductase (Ferredoxin) | 6 H+ + Sulfite + 6 Reducedferredoxin -> 3 H2O + H2S + 6 Oxidizedferredoxin | cytosol | 1.8.7.1 | - | -